Cardiolipin Biosynthesis CL(14:0/a-15:0/i-16:0/i-21:0) (SMP0202636)

Organism: Homo sapiens
Category: Metabolite Pathway / Metabolic

Reactions among these elements
1. Dihydroxyacetone phosphate + NADH => Glycerol 3-phosphate + NAD; enzyme: Glycerol-3-phosphate dehydrogenase [NAD(+)], cytoplasmic (GPD1)
2. Tetradecanoyl-CoA  + Glycerol 3-phosphate => Coenzyme A + LysoPA(14:0/0:0); enzyme: Glycerol-3-phosphate acyltransferase (GPAM), glycerol-3-phosphate acyltransferase

Proteins
Glycerol-3-phosphate dehydrogenase [NAD(+)], cytoplasmic (GPD1, P21695); 1-Acyl-sn-glycerol-3-phosphate acyltransferase epsilon (AGPAT5, Q9NUQ2); Phosphatidate cytidylyltransferase 2 (CDS2, O95674); CDP-diacylglycerol--glycerol-3-phosphate 3-phosphatidyltransferase, mitochondrial (PGS1, Q32NB8); Phosphatidylglycerophosphatase and protein-tyrosine phosphatase 1 (PTPMT1, Q8WUK0); Cardiolipin synthase (CRLS1, Q9UJA2); Glycerol-3-phosphate acyltransferase

Genes in the diagram
GPAM

Metabolites
Anteisopentadecanoyl-CoA; CDP-DG(i-16:0/i-21:0); Coenzyme A; Cytidine monophosphate; Cytidine triphosphate; Dihydroxyacetone phosphate; Glycerol 3-phosphate; Hydrogen Ion; LysoPA(14:0/0:0); NAD; NADH; PG(16:0/16:0); Phosphate; Pyrophosphate; Tetradecanoyl-CoA ; Water

Summary
Cardiolipin (CL) is an important component of the inner mitochondrial membrane where it constitutes about 20% of the total lipid composition. It is essential for the optimal function of numerous enzymes that are involved in mitochondrial energy metabolism (Wikipedia). Cardiolipin biosynthesis occurs mainly in the mitochondria, but there also exists an alternative synthesis route for CDP-diacylglycerol that takes place in the endoplasmic reticulum. This second route may supplement this pathway. All membrane-localized enzymes are coloured dark green in the image. First, dihydroxyacetone phosphate (or glycerone phosphate) from glycolysis is used by the cytosolic enzyme glycerol-3-phosphate dehydrogenase [NAD(+)] to synthesize sn-glycerol 3-phosphate. Second, the mitochondrial outer membrane enzyme glycerol-3-phosphate acyltransferase esterifies an acyl-group to the sn-1 position of sn-glycerol 3-phosphate to form 1-acyl-sn-glycerol 3-phosphate (lysophosphatidic acid or LPA). Third, the enzyme 1-acyl-sn-glycerol-3-phosphate acyltransferase converts LPA into phosphatidic acid (PA or 1,2-diacyl-sn-glycerol 3-phosphate) by esterifying an acyl-group to the sn-2 position of the glycerol backbone. PA is then transferred to the inner mitochondrial membrane to continue cardiolipin synthesis. Fourth, magnesium-dependent phosphatidate cytidylyltransferase catalyzes the conversion of PA into CDP-diacylglycerol. Fifth, CDP-diacylglycerol--glycerol-3-phosphate 3-phosphatidyltransferase synthesizes phosphatidylglycerophosphate (PGP). Sixth, phosphatidylglycerophosphatase and protein-tyrosine phosphatase dephosphorylates PGP to form phosphatidylglycerol (PG). Last, cardiolipin synthase catalyzes the synthesis of cardiolipin by transferring a phosphatidyl group from a second CDP-diacylglycerol to PG. It requires a divalent metal cation cofactor.

References
PMID 16678169, PMID 21173190, PMID 22409430, PMID 16460752, PMID 24549054, PMID 7772607, PMID 14702039, PMID 17974005